1778.15 (emmamglass/ProbioticsAndWomensHealth): Fructose and mannose metabolism
Organism: Mycobacterium gordonae
12 reactions and 23 genes.
The model file names no subsystems; reactions are grouped by the subsystem or pathway that their identifiers have in BiGG, VMH, KEGG or MetaCyc, so a group may be only a fragment of its pathway.
Gene identifiers with a prefix, such as mavi:RC58_14800, appear to be sequence matches in KEGG and can belong to other species.

1. D-Mannitol:NAD+ 2-oxidoreductase, EC 1.1.1.11, 1.1.1.124, 1.1.1.138
   D-Mannitol + NAD <=> D-Fructose + NADH + H+  (cytosol)
   Genes: mavi:RC58_14800 or bid:Bind_3797 or mli:MULP_00575

2. D-Glucitol:NAD+ 2-oxidoreductase, EC 1.1.1.124, 1.1.1.138, 1.1.1.14
   Sorbitol + NAD <=> NADH + H+ + D-Fructose  (cytosol)
   Genes: mav:MAV_5122 or bha:BH1951

3. ATP:D-fructose 6-phosphotransferase, EC 2.7.1.1, 2.7.1.4
   ATP + D-Fructose <=> 6-O-phosphonato-beta-D-fructofuranose + ADP + H+  (cytosol)
   Genes: micg:GJV80_01630 or mchi:AN480_05795

4. Diphosphate:Beta-D-Fructose-6-Phosphate 1-Phosphotransferase, EC 2.7.1.90
   PPi + 6-O-phosphonato-beta-D-fructofuranose <=> Phosphate + H+ + 1,6-di-O-phosphonato-beta-D-fructofuranose  (cytosol)
   Genes: mhad:B586_15730

5. D-mannose-6-phosphate aldose-ketose-isomerase, EC 5.3.1.8
   D-mannose-6-phosphate <=> 6-O-phosphonato-beta-D-fructofuranose  (cytosol)
   Genes: mcv:BN43_60264 or afs:AFR_05725

6. beta-D-Fructan fructohydrolase, EC 3.2.1.80
   Levan + H2O <=> D-Fructose  (cytosol)
   Genes: marf:CJ739_2575

7. Protein-N(pai)-phosphohistidine:sugar N(pai)-phosphotransferase, EC 2.7.1.69
   beta-D-Mannose + Protein N-pros-phosphohistidine <=> D-mannose-6-phosphate + Protein histidine  (cytosol)
   Genes: lpq:AF91_15385

8. D-Mannose 6-phosphate 1,6-phosphomutase, EC 5.4.2.8
   D-Mannose1-phosphate <=> D-mannose-6-phosphate  (cytosol)
   Genes: mkn:MKAN_20830 or mkn:MKAN_21220

9. D-Fructose 1-phosphate D-glyceraldehyde-3-phosphate-lyase, EC 4.1.2.13
   D-fructose-1-phosphate <=> Glycerone-phosphate + D-Glyceraldehyde  (cytosol)
   Genes: mcht:MCHIJ_47240 or mkn:MKAN_17620 or mxe:MYXE_07230

10. L-Fuculose-1-Phosphate Lactaldehyde-Lyase, EC 4.1.2.17
   L-Fuculose1-phosphate <=> L-Lactaldehyde + Glycerone-phosphate  (cytosol)
   Genes: halc:EY643_13550 or mkn:MKAN_26280 or msa:Mycsm_01042

11. Mannose-1-Phosphate Guanylyltransferase, EC 2.7.7.13
   D-Mannose1-phosphate + GTP => PPi + GDP-mannose  (cytosol)
   Genes: ful:C4N20_04100 or mul:MUL_2610

12. D-Allose-6-Phosphate Aldose-Ketose-Isomerase, EC 5.3.1.-
   D-Allose 6-phosphate <=> Allulose 6-phosphate  (cytosol)
   Genes: mmae:MMARE11_36960

Genes: mavi:RC58_14800, bid:Bind_3797, mli:MULP_00575, mav:MAV_5122, bha:BH1951, micg:GJV80_01630, mchi:AN480_05795, lpq:AF91_15385, mcht:MCHIJ_47240, mkn:MKAN_17620, mxe:MYXE_07230, ful:C4N20_04100, mul:MUL_2610, halc:EY643_13550, mkn:MKAN_26280, msa:Mycsm_01042, mkn:MKAN_20830, mkn:MKAN_21220, mhad:B586_15730, mcv:BN43_60264, afs:AFR_05725, mmae:MMARE11_36960, marf:CJ739_2575